Path2Models BMID000000140338: Benzoate degradation
Organism: Flexistipes sinusarabici (strain DSM 4947 / MAS 10)
5 reactions and 7 genes.
The model assigns no subsystems; reactions are grouped by the KEGG pathway of their KEGG reaction, so a group may be only a fragment of its pathway. Arrows are two-way because the pipeline did not curate directions.

- CoA + acetoacetyl-CoA(4-) ⇌ 2 acetyl-CoA(4-) in the intracellular. Acetyl-CoA:acetyl-CoA C-acetyltransferase (EC 2.3.1.16, 2.3.1.9), encoded by Flexsi_0169 or Flexsi_2058.
- CoA + 3-oxoadipyl-CoA(5-) ⇌ acetyl-CoA(4-) + succinyl-CoA(5-) in the intracellular. Succinyl-CoA:acetyl-CoA C-acyltransferase (EC 2.3.1.-, 2.3.1.16, 2.3.1.174), encoded by Flexsi_0398.
- H2O + crotonoyl-CoA(4-) ⇌ (S)-3-hydroxybutanoyl-CoA(4-) in the intracellular. (S)-3-Hydroxybutanoyl-CoA hydro-lyase (EC 4.2.1.-, 4.2.1.116, 4.2.1.17, 4.2.1.55), encoded by Flexsi_0403.
- H(+) + acetoacetyl-CoA(4-) + NADPH ⇌ (S)-3-hydroxybutanoyl-CoA(4-) + NADP(+) in the intracellular. (S)-3-Hydroxybutanoyl-CoA:NADP+ oxidoreductase (EC 1.1.1.157, 1.1.1.35), encoded by Flexsi_0397.
- (3E)-2-oxohex-3-enedioate ⇌ (3E)-2-oxohex-3-enedioate in the intracellular. R03966 (EC 5.3.2.-, 5.3.2.6), encoded by Flexsi_0324 or Flexsi_1707.

Genes: Flexsi_0169, Flexsi_2058, Flexsi_0398, Flexsi_0324, Flexsi_1707, Flexsi_0403, Flexsi_0397